A KEGG organism pathway
Organism: Serratia sp. FS14 (Prokaryotes > Bacteria > Enterobacteria > Serratia)
Derived from the reference map by orthology, which does not show that the pathway is active here.

Reaction sequence 1
(1) Putrescine => gamma-L-Glutamylputrescine. ATP + L-Glutamate + Putrescine <=> ADP + Orthophosphate + gamma-L-Glutamylputrescine (R07414, EC 6.3.1.11). Catalysed by gamma-glutamylputrescine synthase: L085_01440, L085_12115, L085_18330.
(2) gamma-L-Glutamylputrescine => gamma-Glutamyl-gamma-aminobutyraldehyde. gamma-L-Glutamylputrescine + H2O + Oxygen <=> gamma-Glutamyl-gamma-aminobutyraldehyde + Ammonia + Hydrogen peroxide (R07415, EC 1.4.3.-). Catalysed by gamma-glutamylputrescine oxidase: L085_01265, L085_18350.
(3) gamma-Glutamyl-gamma-aminobutyraldehyde => 4-(L-gamma-Glutamylamino)butanoate. gamma-Glutamyl-gamma-aminobutyraldehyde + NAD+ + H2O <=> 4-(L-gamma-Glutamylamino)butanoate + NADH + H+ (R07417, EC 1.2.1.99). Catalysed by 4-(gamma-glutamylamino)butanal dehydrogenase: L085_18345. Alternatively: gamma-Glutamyl-gamma-aminobutyraldehyde + NADP+ + H2O <=> 4-(L-gamma-Glutamylamino)butanoate + NADPH + H+ (R07418, EC 1.2.1.99). Catalysed by 4-(gamma-glutamylamino)butanal dehydrogenase: L085_18345.
(4) 4-(L-gamma-Glutamylamino)butanoate => 4-Aminobutanoate. 4-(L-gamma-Glutamylamino)butanoate + H2O <=> 4-Aminobutanoate + L-Glutamate (R07419, EC 3.5.1.94). Catalysed by gamma-glutamyl-gamma-aminobutyrate hydrolase: puuD (L085_18335).

Reaction sequence 2
(1) L-Arginine => N2-Succinyl-L-arginine. Succinyl-CoA + L-Arginine <=> CoA + N2-Succinyl-L-arginine (R00832, EC 2.3.1.109). Catalysed by arginine N-succinyltransferase: L085_14485.
(2) N2-Succinyl-L-arginine => N2-Succinyl-L-ornithine. N2-Succinyl-L-arginine + 2 H2O <=> N2-Succinyl-L-ornithine + CO2 + 2 Ammonia (R04189, EC 3.5.3.23). Catalysed by succinylarginine dihydrolase: L085_14495.
(3) N2-Succinyl-L-ornithine => N-Succinyl-L-glutamate 5-semialdehyde. N2-Succinyl-L-ornithine + 2-Oxoglutarate <=> N-Succinyl-L-glutamate 5-semialdehyde + L-Glutamate (R04217, EC 2.6.1.81). Catalysed by succinylornithine aminotransferase: L085_14480.
(4) N-Succinyl-L-glutamate 5-semialdehyde => N-Succinyl-L-glutamate. N-Succinyl-L-glutamate 5-semialdehyde + NAD+ + H2O <=> N-Succinyl-L-glutamate + NADH + H+ (R05049, EC 1.2.1.71). Catalysed by succinylglutamic semialdehyde dehydrogenase: L085_14490.
(5) N-Succinyl-L-glutamate => L-Glutamate. N-Succinyl-L-glutamate + H2O <=> L-Glutamate + Succinate (R00411, EC 3.5.1.96). Catalysed by succinylglutamate desuccinylase: L085_14500.

Reaction sequence 3
(1) L-Arginine => Agmatine. L-Arginine <=> Agmatine + CO2 (R00566, EC 4.1.1.19). Catalysed by arginine decarboxylase: L085_08090.
(2) Agmatine => Putrescine. Agmatine + H2O <=> Putrescine + Urea (R01157, EC 3.5.3.11). Catalysed by agmatinase: L085_08095.
(3) New starting compound: S-Adenosyl-L-methionine => S-Adenosylmethioninamine. S-Adenosyl-L-methionine + H+ <=> S-Adenosylmethioninamine + CO2 (R00178, EC 4.1.1.50). Catalysed by S-adenosylmethionine decarboxylase: L085_07950.
(4) S-Adenosylmethioninamine + Putrescine => Spermidine. S-Adenosylmethioninamine + Putrescine <=> 5'-Methylthioadenosine + Spermidine (R01920, EC 2.5.1.16). Catalysed by spermidine synthase: L085_07955.

Reaction sequence 4
(1) L-Glutamate => L-Glutamyl 5-phosphate. ATP + L-Glutamate <=> ADP + L-Glutamyl 5-phosphate (R00239, EC 2.7.2.11). Catalysed by glutamate 5-kinase: L085_23960.
(2) L-Glutamyl 5-phosphate => L-Glutamate 5-semialdehyde. L-Glutamate 5-semialdehyde + Orthophosphate + NADP+ <=> L-Glutamyl 5-phosphate + NADPH + H+ (R03313, EC 1.2.1.41). Catalysed by glutamate-5-semialdehyde dehydrogenase: proA (L085_23955).
(3) L-Glutamate 5-semialdehyde <=> (S)-1-Pyrroline-5-carboxylate. L-Glutamate 5-semialdehyde <=> (S)-1-Pyrroline-5-carboxylate + H2O (R03314). Non-enzymatic.
(4) (S)-1-Pyrroline-5-carboxylate <=> L-Proline. L-Proline + NADP+ <=> (S)-1-Pyrroline-5-carboxylate + NADPH + H+ (R01251, EC 1.5.1.2). Catalysed by pyrroline-5-carboxylate reductase: L085_07835.

Reaction sequence 5
(1) L-Proline => (S)-1-Pyrroline-5-carboxylate. L-Proline + Quinone <=> (S)-1-Pyrroline-5-carboxylate + Hydroquinone (R01253, EC 1.5.5.2). Catalysed by RHH-type transcriptional regulator, proline utilization regulon repressor / proline dehydrogenase / delta 1-pyrroline-5-carboxylate dehydrogenase: putA (L085_14175).
(2) (S)-1-Pyrroline-5-carboxylate <=> L-Glutamate 5-semialdehyde. L-Glutamate 5-semialdehyde <=> (S)-1-Pyrroline-5-carboxylate + H2O (R03314). Non-enzymatic.
(3) L-Glutamate 5-semialdehyde => L-Glutamate. L-Glutamate 5-semialdehyde + NADP+ + H2O <=> L-Glutamate + NADPH + H+ (R13148, EC 1.2.1.88). Catalysed by RHH-type transcriptional regulator, proline utilization regulon repressor / proline dehydrogenase / delta 1-pyrroline-5-carboxylate dehydrogenase: putA.

Further reactions
  (S)-1-Pyrroline-5-carboxylate <=> L-Proline. L-Proline + NAD+ <=> (S)-1-Pyrroline-5-carboxylate + NADH + H+ (R01248, EC 1.5.1.2). Catalysed by pyrroline-5-carboxylate reductase: L085_07835.
  L-Ornithine => Putrescine. L-Ornithine <=> Putrescine + CO2 (R00670, EC 4.1.1.17). Catalysed by ornithine decarboxylase: L085_01820, L085_07770.
  4-Guanidinobutanoate <=> 4-Aminobutanoate. 4-Guanidinobutanoate + H2O <=> 4-Aminobutanoate + Urea (R01990, EC 3.5.3.7). Catalysed by guanidinobutyrase: L085_20470.
  Agmatine => N-Carbamoylputrescine. Agmatine + H2O <=> N-Carbamoylputrescine + Ammonia (R01416, EC 3.5.3.12). Catalysed by agmatine deiminase: L085_16340.
  4-Aminobutyraldehyde => 4-Aminobutanoate. 4-Aminobutyraldehyde + NAD+ + H2O <=> 4-Aminobutanoate + NADH + H+ (R02549, EC 1.2.1.19). Catalysed by aminobutyraldehyde dehydrogenase: L085_09875, L085_09900.
  Putrescine => N-Acetylputrescine. Acetyl-CoA + Putrescine <=> CoA + N-Acetylputrescine (R01154, EC 2.3.1.57). Catalysed by diamine N-acetyltransferase: L085_10380.
  Spermidine => 4-Aminobutyraldehyde. Spermidine + Oxygen + H2O <=> 1,3-Diaminopropane + 4-Aminobutyraldehyde + Hydrogen peroxide (R01914, EC 1.5.99.6). Catalysed by spermidine dehydrogenase: L085_09905.
  Spermidine => 4-Aminobutyraldehyde. Spermidine + Acceptor + H2O <=> 1,3-Diaminopropane + 4-Aminobutyraldehyde + Reduced acceptor (R01915, EC 1.5.99.6). Catalysed by spermidine dehydrogenase: L085_09905.
  Creatinine => N-Methylhydantoin. Creatinine + H2O <=> N-Methylhydantoin + Ammonia (R02922, EC 3.5.4.21). Catalysed by cytosine/creatinine deaminase: L085_03000.
  L-Glutamate 5-semialdehyde => L-Glutamate. L-Glutamate 5-semialdehyde + NAD+ + H2O <=> L-Glutamate + NADH + H+ (R00245, EC 1.2.1.88). Catalysed by RHH-type transcriptional regulator, proline utilization regulon repressor / proline dehydrogenase / delta 1-pyrroline-5-carboxylate dehydrogenase: putA.
  (S)-1-Pyrroline-5-carboxylate => L-Glutamate. (S)-1-Pyrroline-5-carboxylate + NAD+ + 2 H2O <=> L-Glutamate + NADH + H+ (R00707, EC 1.2.1.88). Catalysed by RHH-type transcriptional regulator, proline utilization regulon repressor / proline dehydrogenase / delta 1-pyrroline-5-carboxylate dehydrogenase: putA.
  L-1-Pyrroline-3-hydroxy-5-carboxylate => Hydroxyproline. Hydroxyproline + NAD+ <=> L-1-Pyrroline-3-hydroxy-5-carboxylate + NADH + H+ (R03291, EC 1.5.1.2). Catalysed by pyrroline-5-carboxylate reductase: L085_07835.
  L-1-Pyrroline-3-hydroxy-5-carboxylate => Hydroxyproline. Hydroxyproline + NADP+ <=> L-1-Pyrroline-3-hydroxy-5-carboxylate + NADPH + H+ (R03293, EC 1.5.1.2). Catalysed by pyrroline-5-carboxylate reductase: L085_07835.
  L-4-Hydroxyglutamate semialdehyde => L-erythro-4-Hydroxyglutamate. L-erythro-4-Hydroxyglutamate + NADH + H+ <=> L-4-Hydroxyglutamate semialdehyde + NAD+ + H2O (R05051, EC 1.2.1.88). Catalysed by RHH-type transcriptional regulator, proline utilization regulon repressor / proline dehydrogenase / delta 1-pyrroline-5-carboxylate dehydrogenase: putA.
  L-erythro-4-Hydroxyglutamate => (4R)-4-Hydroxy-2-oxoglutarate. L-erythro-4-Hydroxyglutamate + 2-Oxoglutarate <=> (4R)-4-Hydroxy-2-oxoglutarate + L-Glutamate (R05052, EC 2.6.1.1). Catalysed by aspartate aminotransferase: L085_19920.
  L-1-Pyrroline-3-hydroxy-5-carboxylate => L-erythro-4-Hydroxyglutamate. L-1-Pyrroline-3-hydroxy-5-carboxylate + NAD+ + 2 H2O <=> L-erythro-4-Hydroxyglutamate + NADH + H+ (R04444, EC 1.2.1.88). Catalysed by RHH-type transcriptional regulator, proline utilization regulon repressor / proline dehydrogenase / delta 1-pyrroline-5-carboxylate dehydrogenase: putA.
  L-1-Pyrroline-3-hydroxy-5-carboxylate => L-erythro-4-Hydroxyglutamate. L-1-Pyrroline-3-hydroxy-5-carboxylate + NADP+ + 2 H2O <=> L-erythro-4-Hydroxyglutamate + NADPH + H+ (R04445, EC 1.2.1.88). Catalysed by RHH-type transcriptional regulator, proline utilization regulon repressor / proline dehydrogenase / delta 1-pyrroline-5-carboxylate dehydrogenase: putA.
  Peptide => L-Proline. Peptide + H2O <=> L-Proline + Peptide (R00135, EC 3.4.11.5). Catalysed by proline iminopeptidase: L085_18995.

Compounds on the reference map, across all species
Peptide; S-Adenosyl-L-methionine; Pyruvate; L-Glutamate; Glyoxylate; L-Arginine; L-Ornithine; Urea; Putrescine; L-Proline; Agmatine; Sarcosine; p-Coumaroyl-CoA; Creatine; Spermidine; 4-Aminobutanoate; Feruloyl-CoA; 5-Aminopentanoate; N-Carbamoylputrescine; L-Aspartate 4-semialdehyde; Nitric oxide; 4-Aminobutyraldehyde; Guanidinoacetate; Spermine; D-Proline; Creatinine; Homocarnosine; 1,3-Diaminopropane; 4-Guanidinobutanoate; N-Carbamoylsarcosine; 5-Amino-2-oxopentanoic acid; S-Adenosylmethioninamine; Hydroxyproline; L-Glutamate 5-semialdehyde; N-Acetyl-L-glutamate 5-semialdehyde; Nopaline; Phosphocreatine; N-Methylhydantoin; 4-Guanidinobutanal; N-Acetylputrescine; 4-Acetamidobutanoate; 4-Guanidinobutanamide; Phosphoguanidinoacetate; L-Glutamyl 5-phosphate; N2-Succinyl-L-arginine; Norspermidine; N2-Succinyl-L-ornithine; 1-Pyrroline-2-carboxylate; 5-Guanidino-2-oxopentanoate; (S)-1-Pyrroline-5-carboxylate; Octopine; L-1-Pyrroline-3-hydroxy-5-carboxylate; trans-3-Hydroxy-L-proline; N-Succinyl-L-glutamate; N-Succinyl-L-glutamate 5-semialdehyde; N(omega)-Hydroxyarginine; N4-Acetylaminobutanal; L-4-Hydroxyglutamate semialdehyde; L-Arginine phosphate; (4R)-4-Hydroxy-2-oxoglutarate; L-erythro-4-Hydroxyglutamate; Feruloylputrescine; gamma-L-Glutamylputrescine; gamma-Glutamyl-gamma-aminobutyraldehyde; 4-(L-gamma-Glutamylamino)butanoate; Carboxyspermidine; Carboxynorspermidine; p-Coumaroylputrescine; cis-3-Hydroxy-L-proline; N1-(3-Aminopropyl)agmatine; N1-[(S)-3-amino-3-carboxypropyl]agmatine

The pathway described above: Arginine and proline metabolism - Serratia sp. FS14
KEGG pathway serf00330
Class: Metabolism > Amino acid metabolism

Modules complete in this genome
  Polyamine biosynthesis, arginine => agmatine => putrescine => spermidine (M00133)
  GABA biosynthesis, prokaryotes, putrescine => GABA (M00136)
  Proline biosynthesis, glutamate => proline (M00015)
  Arginine succinyltransferase pathway, arginine => glutamate (M00879)
  Proline degradation, proline => glutamate (M00970)

Related pathways
  Citrate cycle (TCA cycle); Arginine biosynthesis; Alanine, aspartate and glutamate metabolism; Glycine, serine and threonine metabolism; Cysteine and methionine metabolism; Lysine degradation; beta-Alanine metabolism; D-Amino acid metabolism; Glutathione metabolism; Glyoxylate and dicarboxylate metabolism; Butanoate metabolism; Pantothenate and CoA biosynthesis
